(5Z)-dodecenoate biosynthesis I in an organism or community that the file does not name
Subsystem of Cecum.out.p_ctg.gfa.seq.fa.len.circular.fa.120 (ParkinsonLab/ChickenGIT_modeling), a genome-scale metabolic model of an organism or community that the file does not name. It holds 45 reactions and 4 genes.

reaction | equation | compartment | EC | gene rule | PMID
rxn05324_c0: Dodecanoyl-[acyl-carrier protein]:malonyl-CoA C-acyltransferase(decarboxylating, oxoacyl- and enoyl-reducing) | H+ + NADH + (2E)-Dodecenoyl-[acp] → NAD + Dodecanoyl-ACP | cytosol | 2.3.1.85, 2.3.1.86 | Cecum_out_p_ctg_gfa_seq_fa_len_circular__190660_189896 or Cecum_out_p_ctg_gfa_seq_fa_len_circular__73314_72046 | -
rxn05345_c0: dodecanoyl-[acyl-carrier-protein]:malonyl-[acyl-carrier-protein] C-acyltransferase (decarboxylating) | H+ + Dodecanoyl-ACP + Malonyl-acyl-carrierprotein- → CO2 + 3-oxotetradecanoyl-acp + ACP | cytosol | 2.3.1.179, 2.3.1.41 | Cecum_out_p_ctg_gfa_seq_fa_len_circular__195841_194612 or Cecum_out_p_ctg_gfa_seq_fa_len_circular__198476_197550 or Cecum_out_p_ctg_gfa_seq_fa_len_circular__73314_72046 | -
rxn05329_c0: (3R)-3-Hydroxybutanoyl-[acyl-carrier-protein] hydro-lyase | (R)-3-Hydroxybutanoyl-[acyl-carrier protein] → H2O + But-2-enoyl-[acyl-carrier protein] | cytosol | 4.2.1.59, 4.2.1.58, 4.2.1.60, 4.2.1.61 | - | -
rxn05322_c0: Butyryl-[acyl-carrier protein]:malonyl-CoA C-acyltransferase(decarboxylating, oxoacyl- and enoyl-reducing) | H+ + NADH + But-2-enoyl-[acyl-carrier protein] → NAD + Butyryl-ACP | cytosol | 2.3.1.85, 2.3.1.86 | Cecum_out_p_ctg_gfa_seq_fa_len_circular__190660_189896 or Cecum_out_p_ctg_gfa_seq_fa_len_circular__73314_72046 | -
rxn05346_c0: butyryl-[acyl-carrier protein]:malonyl-[acyl-carrier-protein] C-acyltransferase (decarboxylating) | H+ + Butyryl-ACP + Malonyl-acyl-carrierprotein- → CO2 + 3-Oxohexanoyl-[acp] + ACP | cytosol | 2.3.1.179, 2.3.1.41 | Cecum_out_p_ctg_gfa_seq_fa_len_circular__195841_194612 or Cecum_out_p_ctg_gfa_seq_fa_len_circular__198476_197550 or Cecum_out_p_ctg_gfa_seq_fa_len_circular__73314_72046 | -
rxn07981_c0: 3-hydroxyacyl-[acyl-carrier-protein] dehydratase (n-C4:0) | (R)-3-Hydroxyacyl-[acyl-carrier protein] ⇌ H2O + But-2-enoyl-[acyl-carrier protein] | cytosol | 4.2.1.59, 4.2.1.58, 4.2.1.60, 4.2.1.61 | - | -
rxn05330_c0: (3R)-3-Hydroxybutanoyl-[acyl-carrier-protein] hydro-lyase | D-3-Hydroxyhexanoyl-[acp] ⇌ H2O + (2E)-Hexenoyl-[acp] | cytosol | 2.3.1.85, 2.3.1.86 | Cecum_out_p_ctg_gfa_seq_fa_len_circular__73314_72046 | -
rxn05326_c0: Hexanoyl-[acyl-carrier protein]:malonyl-CoA C-acyltransferase(decarboxylating, oxoacyl- and enoyl-reducing) | H+ + NADH + (2E)-Hexenoyl-[acp] → NAD + Hexanoyl-ACP | cytosol | 2.3.1.85, 2.3.1.86 | Cecum_out_p_ctg_gfa_seq_fa_len_circular__190660_189896 or Cecum_out_p_ctg_gfa_seq_fa_len_circular__73314_72046 | -
rxn05350_c0: hexanoyl-[acyl-carrier protein]:malonyl-[acyl-carrier-protein] C-acyltransferase (decarboxylating) | H+ + Hexanoyl-ACP + Malonyl-acyl-carrierprotein- → CO2 + 3-oxooctanoyl-acp + ACP | cytosol | 2.3.1.179, 2.3.1.41 | Cecum_out_p_ctg_gfa_seq_fa_len_circular__195841_194612 or Cecum_out_p_ctg_gfa_seq_fa_len_circular__198476_197550 or Cecum_out_p_ctg_gfa_seq_fa_len_circular__73314_72046 | -
rxn05332_c0: (3R)-3-Hydroxypalmitoyl-[acyl-carrier-protein] hydro-lyase | R-3-hydroxypalmitoyl-acyl-carrierprotein- ⇌ H2O + (2E)-Hexadecenoyl-[acp] | cytosol | 2.3.1.85, 2.3.1.86 | Cecum_out_p_ctg_gfa_seq_fa_len_circular__73314_72046 | -
rxn05328_c0: Hexadecanoyl-[acyl-carrier protein]:malonyl-CoA C-acyltransferase(decarboxylating, oxoacyl- and enoyl-reducing) | H+ + NADH + (2E)-Hexadecenoyl-[acp] → NAD + hexadecanoyl-acp | cytosol | 2.3.1.85, 2.3.1.86 | Cecum_out_p_ctg_gfa_seq_fa_len_circular__190660_189896 or Cecum_out_p_ctg_gfa_seq_fa_len_circular__73314_72046 | -
rxn08392_c0: trans hexadecenoyl-[acp] reductase | H+ + NADH + (2E)-Hexadecenoyl-[acp] → NAD + Palmitoyl-ACP | cytosol | 1.3.1.9 | Cecum_out_p_ctg_gfa_seq_fa_len_circular__190660_189896 | -
rxn08001_c0: 3-oxoacyl-[acyl-carrier-protein] synthase (n-C18:0) | H+ + Malonyl-acyl-carrierprotein- + Palmitoyl-ACP → CO2 + ACP + 3-Oxooctadecanoyl-[acyl-carrier protein] | cytosol | 2.3.1.179, 2.3.1.41 | Cecum_out_p_ctg_gfa_seq_fa_len_circular__195841_194612 | -
rxn05333_c0: (3R)-3-Hydroxybutanoyl-[acyl-carrier-protein] hydro-lyase | (R)-3-Hydroxydecanoyl-[acyl-carrier protein] ⇌ H2O + (2E)-Decenoyl-[acp] | cytosol | 2.3.1.85, 2.3.1.86 | Cecum_out_p_ctg_gfa_seq_fa_len_circular__73314_72046 | -
rxn05327_c0: Decanoyl-[acyl-carrier protein]:malonyl-CoA C-acyltransferase(decarboxylating, oxoacyl- and enoyl-reducing) | H+ + NADH + (2E)-Decenoyl-[acp] → NAD + Decanoyl-ACP | cytosol | 2.3.1.85, 2.3.1.86 | Cecum_out_p_ctg_gfa_seq_fa_len_circular__190660_189896 or Cecum_out_p_ctg_gfa_seq_fa_len_circular__73314_72046 | -
rxn05348_c0: Decanoyl-[acyl-carrier protein]:malonyl-[acyl-carrier-protein] C-acyltransferase (decarboxylating) | H+ + Decanoyl-ACP + Malonyl-acyl-carrierprotein- → CO2 + 3-oxododecanoyl-acp + ACP | cytosol | 2.3.1.179, 2.3.1.41 | Cecum_out_p_ctg_gfa_seq_fa_len_circular__195841_194612 or Cecum_out_p_ctg_gfa_seq_fa_len_circular__198476_197550 or Cecum_out_p_ctg_gfa_seq_fa_len_circular__73314_72046 | -
rxn05334_c0: (3R)-3-Hydroxybutanoyl-[acyl-carrier-protein] hydro-lyase | (R)-3-Hydroxyoctanoyl-[acyl-carrier protein] → H2O + (2E)-Octenoyl-[acp] | cytosol | 2.3.1.85, 2.3.1.86 | Cecum_out_p_ctg_gfa_seq_fa_len_circular__73314_72046 | -
rxn05325_c0: Octanoyl-[acyl-carrier protein]:malonyl-CoA C-acyltransferase(decarboxylating, oxoacyl- and enoyl-reducing) | H+ + NADH + (2E)-Octenoyl-[acp] → NAD + Octanoyl-ACP | cytosol | 2.3.1.85, 2.3.1.86 | Cecum_out_p_ctg_gfa_seq_fa_len_circular__190660_189896 or Cecum_out_p_ctg_gfa_seq_fa_len_circular__73314_72046 | -
rxn05343_c0: Octanoyl-[acyl-carrier protein]:malonyl-[acyl-carrier-protein] C-acyltransferase (decarboxylating) | H+ + Octanoyl-ACP + Malonyl-acyl-carrierprotein- → CO2 + 3-oxodecanoyl-acp + ACP | cytosol | 2.3.1.179, 2.3.1.41 | Cecum_out_p_ctg_gfa_seq_fa_len_circular__195841_194612 or Cecum_out_p_ctg_gfa_seq_fa_len_circular__198476_197550 or Cecum_out_p_ctg_gfa_seq_fa_len_circular__73314_72046 | -
rxn05335_c0: (3R)-3-Hydroxypalmitoyl-[acyl-carrier-protein] hydro-lyase | HMA ⇌ H2O + (2E)-Tetradecenoyl-[acp] | cytosol | 2.3.1.85, 2.3.1.86 | Cecum_out_p_ctg_gfa_seq_fa_len_circular__73314_72046 | -
rxn05323_c0: Tetradecanoyl-[acyl-carrier protein]:malonyl-CoA C-acyltransferase(decarboxylating, oxoacyl- and enoyl-reducing) | H+ + NADH + (2E)-Tetradecenoyl-[acp] → NAD + Myristoyl-ACP | cytosol | 2.3.1.85, 2.3.1.86 | Cecum_out_p_ctg_gfa_seq_fa_len_circular__190660_189896 or Cecum_out_p_ctg_gfa_seq_fa_len_circular__73314_72046 | -
rxn05344_c0: Tetradecanoyl-[acyl-carrier protein]:malonyl-[acyl-carrier-protein] C-acyltransferase (decarboxylating) | H+ + Myristoyl-ACP + Malonyl-acyl-carrierprotein- → CO2 + 3-oxohexadecanoyl-acp + ACP | cytosol | 2.3.1.179, 2.3.1.41 | Cecum_out_p_ctg_gfa_seq_fa_len_circular__195841_194612 or Cecum_out_p_ctg_gfa_seq_fa_len_circular__198476_197550 or Cecum_out_p_ctg_gfa_seq_fa_len_circular__73314_72046 | -
rxn05994_c0: acyl-[acyl-carrier-protein]:NAD+ oxidoreductase | H+ + NADH + trans-2,3-Dehydroacyl-[acyl-carrier protein] → NAD + Acyl-[acyl-carrier protein] | cytosol | 1.3.1.9 | Cecum_out_p_ctg_gfa_seq_fa_len_circular__190660_189896 | -
rxn06698_c0: (3R)-3-Hydroxypalmitoyl-[acyl-carrier protein] hydro-lyase | R-3-hydroxypalmitoyl-acyl-carrierprotein- ⇌ H2O + 2-Hexadecenoyl-[acyl-carrier protein] | cytosol | 4.2.1.59, 4.2.1.58, 4.2.1.60, 4.2.1.61 | - | -
rxn07579_c0: rxn07579 | H+ + NADH + (2E)-Octadecenoyl-[acp] → NAD + Stearoyl-[acyl-carrier protein] | cytosol | 1.3.1.9 | Cecum_out_p_ctg_gfa_seq_fa_len_circular__190660_189896 | -
rxn07976_c0: 3-hydroxyacyl-[acyl-carrier-protein] dehydratase (n-C12:1) | (R)-3-hydroxy-cis-dodec-5-enoyl-[acyl-carrier protein] → H2O + trans-3-cis-5-dodecenoyl-[acyl-carrier protein] | cytosol | 4.2.1.59, 4.2.1.58, 4.2.1.60, 4.2.1.61 | - | -
rxn08386_c0: enoyl-[acyl-carrier-protein] reductase (NADH) (n-C12:1) | H+ + NADH + trans-3-cis-5-dodecenoyl-[acyl-carrier protein] ⇌ NAD + cis-dodec-5-enoyl-[acyl-carrier protein] | cytosol | 1.3.1.9 | Cecum_out_p_ctg_gfa_seq_fa_len_circular__190660_189896 | -
rxn07998_c0: 3-oxoacyl-[acyl-carrier-protein] synthase (n-C14:1) | H+ + Malonyl-acyl-carrierprotein- + cis-dodec-5-enoyl-[acyl-carrier protein] → CO2 + ACP + 3-oxo-cis-myristol-7-eoyl-[acyl-carrier protein] | cytosol | 2.3.1.179, 2.3.1.41 | Cecum_out_p_ctg_gfa_seq_fa_len_circular__195841_194612 | -
rxn07977_c0: 3-hydroxyacyl-[acyl-carrier-protein] dehydratase (n-C14:1) | (R)-3-hydroxy-cis-myristol-7-eoyl-[acyl-carrier protein] → H2O + trans-3-cis-7-myristoleoyl-[acyl-carrier protein] | cytosol | 4.2.1.59, 4.2.1.58, 4.2.1.60, 4.2.1.61 | - | -
rxn08390_c0: enoyl-[acyl-carrier-protein] reductase (NADH) (n-C14:1) | H+ + NADH + trans-3-cis-7-myristoleoyl-[acyl-carrier protein] ⇌ NAD + Tetradecenoyl-ACP | cytosol | 1.3.1.9 | Cecum_out_p_ctg_gfa_seq_fa_len_circular__190660_189896 | -
rxn08000_c0: 3-oxoacyl-[acyl-carrier-protein] synthase (n-C16:1) | H+ + Malonyl-acyl-carrierprotein- + Tetradecenoyl-ACP → CO2 + ACP + 3-oxo-cis-palm-9-eoyl-[acyl-carrier protein] | cytosol | 2.3.1.179, 2.3.1.41 | Cecum_out_p_ctg_gfa_seq_fa_len_circular__195841_194612 | -
rxn07978_c0: 3-hydroxyacyl-[acyl-carrier-protein] dehydratase (n-C16:1) | (R)-3-hydroxy-cis-palm-9-eoyl-[acyl-carrier protein] → H2O + trans-3-cis-9-palmitoleoyl-[acyl-carrier protein] | cytosol | 4.2.1.59, 4.2.1.58, 4.2.1.60, 4.2.1.61 | - | -
rxn08394_c0: enoyl-[acyl-carrier-protein] reductase (NADH) (n-C16:1) | H+ + NADH + trans-3-cis-9-palmitoleoyl-[acyl-carrier protein] ⇌ NAD + Hexadecenoyl-ACP | cytosol | 1.3.1.9 | Cecum_out_p_ctg_gfa_seq_fa_len_circular__190660_189896 | -
rxn08002_c0: 3-oxoacyl-[acyl-carrier-protein] synthase (n-C18:1) | H+ + Malonyl-acyl-carrierprotein- + Hexadecenoyl-ACP → CO2 + ACP + 3-oxo-cis-vacc-11-enoyl-[acyl-carrier protein] | cytosol | 2.3.1.179, 2.3.1.41 | Cecum_out_p_ctg_gfa_seq_fa_len_circular__195841_194612 | -
rxn07979_c0: 3-hydroxyacyl-[acyl-carrier-protein] dehydratase (n-C18:0) | R-3-Hydroxyoctadecanoyl-acyl-carrierprotein- → H2O + trans-octadec-2-enoyl-[acyl-carrier protein] | cytosol | 4.2.1.59, 4.2.1.58, 4.2.1.60, 4.2.1.61 | - | -
rxn07980_c0: 3-hydroxyacyl-[acyl-carrier-protein] dehydratase (n-C18:1) | (R)-3-hydroxy-cis-vacc-11-enoyl-[acyl-carrier protein] → H2O + trans-3-cis-11-vacceoyl-[acyl-carrier protein] | cytosol | 4.2.1.59, 4.2.1.58, 4.2.1.60, 4.2.1.61 | - | -
rxn08398_c0: enoyl-[acyl-carrier-protein] reductase (NADH) (n-C18:1) | H+ + NADH + trans-3-cis-11-vacceoyl-[acyl-carrier protein] ⇌ NAD + Octadecenoyl-ACP | cytosol | 1.3.1.9 | Cecum_out_p_ctg_gfa_seq_fa_len_circular__190660_189896 | -
rxn07997_c0: 3-oxoacyl-[acyl-carrier-protein] synthase (n-C12:1) | H+ + Malonyl-acyl-carrierprotein- + cis-dec-3-enoyl-[acyl-carrier protein] → CO2 + ACP + 3-oxo-cis-dodec-5-enoyl-[acyl-carrier protein] | cytosol | 2.3.1.179, 2.3.1.41 | Cecum_out_p_ctg_gfa_seq_fa_len_circular__195841_194612 | -
rxn13667_c0: b-ketoacyl synthetase (Iso-C14:0) | 12 H+ + 8 NADPH + 4 Malonyl-acyl-carrierprotein- + Iso-C6:0 ACP → 4 H2O + 8 NADP + 4 CO2 + 4 ACP + Iso-C14:0 ACP | cytosol | 2.3.1.179, 2.3.1.41 | Cecum_out_p_ctg_gfa_seq_fa_len_circular__195841_194612 | -
rxn13668_c0: b-ketoacyl synthetase (Iso-C15:0) | 12 H+ + 8 NADPH + 4 Malonyl-acyl-carrierprotein- + Iso-C7:0 ACP → 4 H2O + 8 NADP + 4 CO2 + 4 ACP + iso-C15:0 ACP | cytosol | 2.3.1.179, 2.3.1.41 | Cecum_out_p_ctg_gfa_seq_fa_len_circular__195841_194612 | -
rxn13669_c0: b-ketoacyl synthetase (C15:0) | 15 H+ + 10 NADPH + 5 Malonyl-acyl-carrierprotein- + Fatty Acid (n-C5:0 ACP) → 5 H2O + 10 NADP + 5 CO2 + 5 ACP + pentadecanoyl-ACP (n-C15:0ACP) | cytosol | 2.3.1.179, 2.3.1.41 | Cecum_out_p_ctg_gfa_seq_fa_len_circular__195841_194612 | -
rxn13671_c0: b-ketoacyl synthetase (Iso-C16:0) | 15 H+ + 10 NADPH + 5 Malonyl-acyl-carrierprotein- + Iso-C6:0 ACP → 5 H2O + 10 NADP + 5 CO2 + 5 ACP + Iso-C16:0 ACP | cytosol | 2.3.1.179, 2.3.1.41 | Cecum_out_p_ctg_gfa_seq_fa_len_circular__195841_194612 | -
rxn13673_c0: b-ketoacyl synthetase (C17:0) | 18 H+ + 12 NADPH + 6 Malonyl-acyl-carrierprotein- + Fatty Acid (n-C5:0 ACP) → 6 H2O + 12 NADP + 6 CO2 + 6 ACP + heptadecanoyl-ACP (n-C17:0ACP) | cytosol | 2.3.1.179, 2.3.1.41 | Cecum_out_p_ctg_gfa_seq_fa_len_circular__195841_194612 | -
rxn27984_c0: MALONYL-ACPDECARBOX-RXN | H+ + Malonyl-acyl-carrierprotein- → CO2 + Acetyl-ACP | cytosol | 2.3.1.179, 2.3.1.41 | Cecum_out_p_ctg_gfa_seq_fa_len_circular__195841_194612 | -
rxn05347_c0: Acyl-[acyl-carrier-protein]:malonyl-[acyl-carrier-protein] C-acyltransferase (decarboxylating) | H+ + Malonyl-acyl-carrierprotein- + Acetyl-ACP → CO2 + Acetoacetyl-ACP + ACP | cytosol | 2.3.1.179, 2.3.1.41 | Cecum_out_p_ctg_gfa_seq_fa_len_circular__195841_194612 or Cecum_out_p_ctg_gfa_seq_fa_len_circular__198476_197550 or Cecum_out_p_ctg_gfa_seq_fa_len_circular__73314_72046 | -

Genes: Cecum_out_p_ctg_gfa_seq_fa_len_circular__190660_189896, Cecum_out_p_ctg_gfa_seq_fa_len_circular__73314_72046, Cecum_out_p_ctg_gfa_seq_fa_len_circular__195841_194612, Cecum_out_p_ctg_gfa_seq_fa_len_circular__198476_197550